Path2Models BMID000000140929: Nicotinate and nicotinamide metabolism
Organism: Desulfotomaculum reducens (strain MI-1)
20 reactions and 19 genes.
The model assigns no subsystems; reactions are grouped by the KEGG pathway of their KEGG reaction, so a group may be only a fragment of its pathway. Arrows are two-way because the pipeline did not curate directions.

reaction | equation | compartment | EC | gene rule | PMID
L-aspartate:oxygen oxidoreductase | H(+) + hydrogen peroxide + Iminoaspartate <-> dioxygen + L-aspartate(1-) | intracellular | 1.4.3.16 | Dred_0164 or MetaCyc_GHP6_177_MONOMER | -
L-aspartate:NADP+ oxidoreductase (deaminating) | H(+) + H(+) + Iminoaspartate + NADPH <-> L-aspartate(1-) + NADP(+) | intracellular | 1.4.1.21 | Dred_0164 | -
L-aspartate:NAD+ oxidoreductase (deaminating) | H(+) + H(+) + NADH(2-) + Iminoaspartate <-> L-aspartate(1-) + NAD(+) | intracellular | 1.4.1.21 | Dred_0164 | -
Deamido-NAD+:L-glutamine amido-ligase (AMP-forming) | H2O + ATP + deamido-NAD(2-) + L-glutamine zwitterion <-> H(+) + diphosphate(3-) + AMP + NAD(+) + L-glutamate | intracellular | 6.3.1.5, 6.3.5.1 | Dred_1460 or Dred_1657 or MetaCyc_GHP6_1513_MONOMER | -
deamido-NAD+:ammonia ligase (AMP-forming) | H(+) + diphosphate(3-) + AMP + NAD(+) <-> NH4(+) + ATP + deamido-NAD(2-) | intracellular | 6.3.1.5, 6.3.5.1 | Dred_1657 or Dred_1460 or MetaCyc_GHP6_1513_MONOMER or MetaCyc_GHP6_1713_MONOMER | -
ATP:nicotinamide-nucleotide adenylyltransferase | H(+) + nicotinate beta-D-ribonucleotide + ATP <-> diphosphate(3-) + deamido-NAD(2-) | intracellular | 2.7.7.1, 2.7.7.18 | Dred_2519 or MetaCyc_GHP6_2590_MONOMER | -
Nicotinate-nucleotide:pyrophosphate phosphoribosyltransferase (carboxylating) | 2 H(+) + 5-phosphoribosyl diphosphate + quinolinate(2-) <-> diphosphate(3-) + CO(2) + nicotinate beta-D-ribonucleotide | intracellular | 2.4.2.19 | Dred_0165 or MetaCyc_GHP6_178_MONOMER | -
Nicotinate D-ribonucleotide phosphohydrolase | nicotinate beta-D-ribonucleotide + H2O <-> beta-D-ribosylnicotinate + phosphate | intracellular | 3.1.3.5 | Dred_1760 | -
Nicotinate D-ribonucleotide:diphosphate phosphoribosyltransferase | H(+) + nicotinate + 5-phosphoribosyl diphosphate <-> diphosphate(3-) + nicotinate beta-D-ribonucleotide | intracellular | 2.4.2.11 | - | -
Nicotinamide-D-ribonucleotide amidohydrolase | H2O + beta-nicotinamide D-ribonucleotide <-> NH4(+) + nicotinate beta-D-ribonucleotide | intracellular | 3.5.1.42 | MetaCyc_GHP6_1977_MONOMER | -
Nicotinamide amidohydrolase | H2O + nicotinamide <-> NH4(+) + nicotinate | intracellular | 3.5.1.19 | MetaCyc_GHP6_2408_MONOMER | -
ATP:nicotinamide-nucleotide adenylyltransferase | H(+) + ATP + beta-nicotinamide D-ribonucleotide <-> diphosphate(3-) + NAD(+) | intracellular | 2.7.7.1, 2.7.7.18 | Dred_2519 | -
ATP:NAD+ 2'-phosphotransferase | H(+) + NADP(+) + ADP <-> ATP + NAD(+) | intracellular | 2.7.1.23 | Dred_1081 or MetaCyc_GHP6_1124_MONOMER | -
NADPH:NAD+ oxidoreductase | NADPH + NAD(+) <-> NADH(2-) + NADP(+) | intracellular | 1.6.1.1, 1.6.1.2 | Dred_1081 | -
NADP+ 2'-phosphohydrolase | H2O + NADP(+) <-> NAD(+) + phosphate | intracellular | 3.1.3.- | - | -
NAD nucleosidase, mitochondrial | H2O + NAD(+) <-> H(+) + nicotinamide + ADP-D-ribose | intracellular | 3.2.2.5, 3.2.2.6, 3.5.1.- | - | -
Nicotinamide D-ribonucleotide phosphoribohydrolase | H2O + beta-nicotinamide D-ribonucleotide <-> H(+) + nicotinamide + D-ribose 5-phosphate | intracellular | 3.2.2.14 | - | -
NAD+ phosphohydrolase | H2O + NAD(+) <-> 2 H(+) + AMP + beta-nicotinamide D-ribonucleotide | intracellular | 3.6.1.22, 3.6.1.9, 6.5.1.2 | MetaCyc_GHP6_1746_MONOMER or MetaCyc_GHP6_2750_MONOMER | -
Nicotinamide ribonucleotide phosphohydrolase | H2O + beta-nicotinamide D-ribonucleotide <-> beta-nicotinamide D-riboside + phosphate | intracellular | 3.1.3.5 | Dred_1760 | -
glycerone phosphate:iminosuccinate alkyltransferase (cyclizing) | Iminoaspartate + glycerone phosphate <-> 2 H2O + quinolinate(2-) + phosphate | intracellular | 2.5.1.72 | Dred_0163 or MetaCyc_GHP6_176_MONOMER | -

Genes: Dred_0164, MetaCyc_GHP6_177_MONOMER, Dred_0163, MetaCyc_GHP6_176_MONOMER, Dred_0165, MetaCyc_GHP6_178_MONOMER, Dred_1760, Dred_2519, MetaCyc_GHP6_2590_MONOMER, Dred_1460, Dred_1657, MetaCyc_GHP6_1513_MONOMER, MetaCyc_GHP6_1713_MONOMER, Dred_1081, MetaCyc_GHP6_1124_MONOMER, MetaCyc_GHP6_2408_MONOMER, MetaCyc_GHP6_1977_MONOMER, MetaCyc_GHP6_1746_MONOMER, MetaCyc_GHP6_2750_MONOMER